AGORA2 Leuconostoc pseudomesenteroides 4882: Fructose and mannose metabolism
Organism: Leuconostoc pseudomesenteroides 4882
11 reactions and 6 genes.
Reactions are grouped by the subsystem they have in other AGORA2 strains.

reaction | equation | compartment | EC | gene rule | PMID
D-Fructose 1-Phosphate D-Glyceraldehyde-3-Phosphate-Lyase | D-Fructose 1-phosphate ⇌ Dihydroxyacetone phosphate + D-Glyceraldehyde | cytoplasm | 4.1.2.13 | Q5C_RS06920 | -
Hexokinase (D-Mannose:ATP) | ATP + D-Mannose → ADP + proton + D-Mannose 6-phosphate | cytoplasm | 2.7.1.1, 2.7.1.7 | - | -
Mannose-6-Phosphate Isomerase | D-Mannose 6-phosphate ⇌ D-Fructose 6-phosphate | cytoplasm | 5.3.1.8 | Q5C_RS00545 | -
D-Fructose-6-phosphate D-erythrose-4-phosphate-lyase | D-Fructose 6-phosphate + hydrogenphosphate → Acetyl phosphate + D-Erythrose 4-phosphate + Water | cytoplasm | 4.1.2.22 | Q5C_RS02235 | -
mannitol-1-phosphate 5-dehydrogenase | D-Mannitol 1-phosphate + Nicotinamide adenine dinucleotide ⇌ D-Fructose 6-phosphate + proton + Nicotinamide adenine dinucleotide - reduced | cytoplasm | 1.1.1.17 | - | -
Alpha-galactosidase (EC 3.2.1.22) | Water + mannotriose (beta-1,4) ⇌ D-Galactose + Melibiose | cytoplasm | 3.2.1.22 | Q5C_RS00870 | -
D-Sorbitol Dehydrogenase (D-Fructose Producing) | Nicotinamide adenine dinucleotide + D-glucitol → D-Fructose + proton + Nicotinamide adenine dinucleotide - reduced | cytoplasm | 1.1.1.14, 1.1.1.15 | Q5C_RS05615 | -
Hexokinase (D-Fructose:ATP) | ATP + D-Fructose → ADP + D-Fructose 6-phosphate + proton | cytoplasm | 2.7.1.1, 2.7.1.4 | - | -
xylose isomerase | D-glucose ⇌ D-Fructose | cytoplasm | 5.3.1.5 | Q5C_RS04875 | -
D-Turanose transport via ABC system | ATP [cytoplasm] + Water [cytoplasm] + D-Turanose [extracellular] → ADP [cytoplasm] + proton [cytoplasm] + hydrogenphosphate [cytoplasm] + D-Turanose [cytoplasm] | several | - | - | -
D-Turanose degradation | Water + D-Turanose → D-Fructose + D-glucose | cytoplasm | - | - | -

Genes: Q5C_RS02235, Q5C_RS06920, Q5C_RS00545, Q5C_RS00870, Q5C_RS05615, Q5C_RS04875